methylglyoxal degradation VI in an organism or community that the file does not name
Subsystem of Fischerella-sp-NIES-3754 (paromita98/RECONSTRUCTION-OF-GENOME-SCALE-METABOLIC-MODEL), a genome-scale metabolic model of an organism or community that the file does not name. It holds 3 reactions and 3 genes.

1. (R)-Lactaldehyde:NAD+ 2-oxidoreductase, EC 1.2.1.47
   H2O + NAD + D-Lactaldehyde => 2 H+ + NADH + D-Lactate  (cytosol)
   Genes: NZ_AP017305_1_5547849_5546341 or NZ_AP017305_1_5583298_5581862
   KEGG R01735; MetaNetX MNXR101019

2. (R)-Lactate:ferricytochrome-c 2-oxidoreductase, EC 1.1.2.4
   2 Cytochrome c3+ + D-Lactate => 2 H+ + Pyruvate + 2 Cytochrome c2+  (cytosol)
   Genes: NZ_AP017305_1_3643637_3644980

3. (R)-Lactaldehyde:NAD+ oxidoreductase, EC 1.1.1.21, 1.1.1.139
   NAD + D-Lactaldehyde <=> H+ + NADH + 2-Oxopropanal  (cytosol)
   KEGG R02527; MetaNetX MNXR101008

Genes: NZ_AP017305_1_3643637_3644980, NZ_AP017305_1_5547849_5546341, NZ_AP017305_1_5583298_5581862